Shikimate Pathway in Arabidopsis thaliana
Subsystem of Model Exported from COBRA Toolbox (emilpaulitz/PCM), a genome-scale metabolic model of Arabidopsis thaliana. It holds 7 reactions and 8 genes.

reaction | equation | compartment | EC | gene rule | PMID
5-O-(1-Carboxyvinyl)-3-phosphoshikimate phosphate-lyase (chorismate-forming) | 5-Enolpyruvyl-shikimate-3-phosphate -> Orthophosphate + Chorismate | chloroplast | 4.2.3.5 | KIW84_064972 or lcl_JAMSHJ010000006.1_prot_KAI5399849.1_7202 | -
Phosphoenolpyruvate:D-erythrose-4-phosphate C-(1-carboxyvinyl)transferase (phosphate hydrolysing, 2-carboxy-2-oxoethyl-forming) | H2O, water + Phosphoenolpyruvate + Erythrose 4-phosphate <-> Orthophosphate + 3-Deoxy-D-arabino-heptulosonate-7-phosphate | chloroplast | 2.5.1.54 | KIW84_015708 or KIW84_022231 or lcl_JAMSHJ010000001.1_prot_KAI5448392.1_8068 or lcl_JAMSHJ010000002.1_prot_KAI5435722.1_3217 | -
2-Dehydro-3-deoxy-D-arabino-heptonate 7-phosphate phosphate-lyase (cyclyzing) | 3-Deoxy-D-arabino-heptulosonate-7-phosphate -> Orthophosphate + 3-Dehydroquinate | chloroplast | 4.2.3.4 | KIW84_024457 | -
3-dehydroquinate hydro-lyase | 3-Dehydroquinate <-> H2O, water + 3-Dehydroshikimate | chloroplast | 4.2.1.10 | - | -
shikimate:NADP+ 3-oxidoreductase | NADPH + H+, proton + 3-Dehydroshikimate -> NADP+ + Shikimate | chloroplast | 1.1.1.25, 1.1.1.282 | - | -
SA kinase | Adenosine 5-triphosphate + Shikimate -> Adenosine 5-diphosphate + H+, proton + Shikimate 3-phosphate | chloroplast | 2.7.1.71 | - | -
phosphoenolpyruvate:3-phosphoshikimate 5-O-(1-carboxyvinyl)-transferase | Phosphoenolpyruvate + Shikimate 3-phosphate <-> Orthophosphate + 5-Enolpyruvyl-shikimate-3-phosphate | chloroplast | 2.5.1.19 | KIW84_076435 | -